One subsystem of model_exact_candidate (BT287/gem_fork), a genome-scale metabolic model of an organism or community that the file does not name: 13 reactions and 69 genes.

reaction | equation | compartment | EC | gene rule | PMID
Formate dehydrogenase | Formate + Nicotinamide adenine dinucleotide -> CO2 + Nicotinamide adenine dinucleotide - reduced | cytosol | 1.2.1.2 | (ogc_1640 and (ogc_2047 or ogc_3029 or ogc_3238 or ogc_4599 or ogc_6118 or ogc_8409 or ogc_14104 or ogc_18957)) or (ogc_1640 and (ogc_2047 or ogc_3238 or ogc_4599 or ogc_8409 or ogc_14104 or ogc_18957)) or (ogc_1640 and (ogc_2014 or ogc_3499 or ogc_5192 or ogc_5911 or ogc_20179)) | -
Heme A synthase | H2O + Heme O -> 4 H+ + Heme A C49H55FeN4O6 | cytosol | 1.3 | ogc_821 | -
L lactate dehydrogenase  2 Hydroxybutanoic acid | 2 Hydroxybutyrate + Nicotinamide adenine dinucleotide <-> 2-Oxobutanoate + H+ + Nicotinamide adenine dinucleotide - reduced | cytosol | 1.1.1.27 | ogc_558 or ogc_2025 | -
L-lactate dehydrogenase | L-Lactate + Nicotinamide adenine dinucleotide <-> H+ + Nicotinamide adenine dinucleotide - reduced + Pyruvate | cytosol | 1.1.1.27 | ogc_558 or ogc_2025 | -
Flavin reductase | H+ + Nicotinamide adenine dinucleotide phosphate - reduced + Riboflavin -> Nicotinamide adenine dinucleotide phosphate + Reduced riboflavin | cytosol | 1.5.1.30, 1.5.1.41 | ogc_52 or ogc_313 or ogc_8024 or ogc_52 or ogc_313 or ogc_8024 or ogc_596 | -
FMN reductase  NADPH dependent | FMN + H+ + Nicotinamide adenine dinucleotide phosphate - reduced -> Flavin mononucleotide reduced + Nicotinamide adenine dinucleotide phosphate | cytosol | - | ogc_52 or ogc_313 or ogc_8024 | -
Thioredoxin reductase (NADPH) | H+ + Nicotinamide adenine dinucleotide phosphate - reduced + Oxidized thioredoxin -> Nicotinamide adenine dinucleotide phosphate + Reduced thioredoxin | cytosol | 1.6.4.5, 1.8.1.9 | ogc_282 or ogc_14575 or ogc_263 or ogc_958 or ogc_11218 or ogc_263 or ogc_958 or ogc_11218 | -
Fatty-acid--CoA ligase | Arachidic acid + ATP + Coenzyme A -> AMP + Arachidyl coenzyme A + Diphosphate | cytosol | - | ogc_1159 or ogc_1159 or ogc_1304 or ogc_2934 or ogc_7739 or ogc_8212 or ogc_1304 or ogc_1159 or ogc_19778 or ogc_1159 or ogc_2315 or ogc_2934 or ogc_3128 or ogc_5673 or ogc_8212 or ogc_10348 or ogc_1159 or ogc_1304 or ogc_2315 or ogc_2934 or ogc_7739 or ogc_8212 or ogc_19778 or ogc_1159 or ogc_1304 or ogc_2315 or ogc_2934 or ogc_3128 or ogc_7739 or ogc_8212 or ogc_19778 | -
Menaquinol oxidase  71 protons | 2 H+ [cytosol] + Menaquinol 7 [cytosol] + 0.5 O2 [cytosol] -> H2O [cytosol] + Menaquinone 7 [cytosol] + 2 hydrogen used in oxidative phosphoryllation reactions [extracellular space] | several | - | ((ogc_2483 or ogc_2528 or ogc_8974 or ogc_9417 or ogc_12084) and ogc_1611) or ((ogc_2483 or ogc_2528 or ogc_8974 or ogc_9417 or ogc_12084) and (ogc_2010 or ogc_14061)) | -
NADH dehydrogenase  Menaquinone 7  no proton | H+ + Menaquinone 7 + Nicotinamide adenine dinucleotide - reduced -> Menaquinol 7 + Nicotinamide adenine dinucleotide | cytosol | - | ogc_264 or ogc_535 or ogc_2900 or ogc_6988 or ogc_535 or ogc_2900 or ogc_6988 | -
Nitrate reductase | 2 H+ [cytosol] + Menaquinol 7 [cytosol] + Nitrate [cytosol] -> H2O [cytosol] + Menaquinone 7 [cytosol] + Nitrite [cytosol] + 2 hydrogen used in oxidative phosphoryllation reactions [extracellular space] | several | - | ((ogc_1681 or ogc_2211 or ogc_8571 or ogc_12186) and (ogc_3029 or ogc_6118)) or ((ogc_2874 or ogc_8199) and (ogc_2855 or ogc_13822) and ogc_2838) | -
Cytochrome c reductase  menaquinol 7 3 protons | 2 Ferricytochrome c [cytosol] + H+ [cytosol] + Menaquinol 7 [cytosol] -> 2 Ferrocytochrome c [cytosol] + Menaquinone 7 [cytosol] + 3 hydrogen used in oxidative phosphoryllation reactions [extracellular space] | several | - | (ogc_2416 or ogc_9413) and ogc_2357 and ogc_831 | -
Cytochrome c oxidase  He   2 | 2 Ferrocytochrome c [cytosol] + 6 H+ [cytosol] + 0.5 O2 [cytosol] -> 2 Ferricytochrome c [cytosol] + H2O [cytosol] + 4 hydrogen used in oxidative phosphoryllation reactions [extracellular space] | several | 1.9.3.1 | ogc_567 and (ogc_428 or ogc_1222 or ogc_14013) and (ogc_830 or ogc_2260 or ogc_19720) and ogc_1526 | -

Genes: ogc_2483, ogc_2528, ogc_8974, ogc_9417, ogc_12084, ogc_1611, ogc_2010, ogc_14061, ogc_1681, ogc_2211, ogc_8571, ogc_12186, ogc_3029, ogc_6118, ogc_2874, ogc_8199, ogc_2855, ogc_13822, ogc_2838, ogc_1640, ogc_2047, ogc_3238, ogc_4599, ogc_8409, ogc_14104, ogc_18957, ogc_2014, ogc_3499, ogc_5192, ogc_5911, ogc_20179, ogc_821, ogc_567, ogc_428, ogc_1222, ogc_14013, ogc_830, ogc_2260, ogc_19720, ogc_1526, ogc_558, ogc_2025, ogc_52, ogc_313, ogc_8024, ogc_596, ogc_282, ogc_14575, ogc_263, ogc_958, ogc_11218, ogc_264, ogc_535, ogc_2900, ogc_6988, ogc_2416, ogc_9413, ogc_2357, ogc_831, ogc_1159, ogc_1304, ogc_2934, ogc_7739, ogc_8212, ogc_19778, ogc_2315, ogc_3128, ogc_5673, ogc_10348

Subsystem: Membrane Metabolism